One subsystem of Path2Models BMID000000141926, a genome-scale metabolic model of Mycobacterium sp. (strain KMS): 26 reactions and 22 genes.
The model assigns no subsystems; reactions are grouped by the KEGG pathway of their KEGG reaction, so a group may be only a fragment of its pathway. Arrows are two-way because the pipeline did not curate directions.

1. 5,10-methylenetetrahydrofolate,NADPH:dUMP C-methyltransferase, EC 2.1.1.148
   H(+) + (6R)-5,10-methylenetetrahydrofolate + dUMP + NADPH ⇌ dTMP + NADP(+) + (6S)-5,6,7,8-tetrahydrofolate  (intracellular)
   Genes: Mkms_2161 or MetaCyc_GH4X_2174_MONOMER

2. 5,10-Methylenetetrahydrofolate:dUMP C-methyltransferase, EC 2.1.1.45
   (6R)-5,10-methylenetetrahydrofolate + dUMP ⇌ dTMP + dihydrofolate(2-)  (intracellular)
   Genes: Mkms_2158 or MetaCyc_GH4X_2171_MONOMER

3. 5,6,7,8-tetrahydrofolate:NAD+ oxidoreductase, EC 1.5.1.3
   H(+) + NADH(2-) + dihydrofolate(2-) ⇌ (6S)-5,6,7,8-tetrahydrofolate + NAD(+)  (intracellular)
   Genes: Mkms_2159

4. dihydrofolate:NAD+ oxidoreductase, EC 1.5.1.3
   H(+) + NADH(2-) + folate ⇌ dihydrofolate(2-) + NAD(+)  (intracellular)
   Genes: Mkms_2159

5. 5,6,7,8-tetrahydrofolate:NADP+ oxidoreductase, EC 1.5.1.3
   H(+) + dihydrofolate(2-) + NADPH ⇌ NADP(+) + (6S)-5,6,7,8-tetrahydrofolate  (intracellular)
   Genes: Mkms_2159 or MetaCyc_GH4X_2172_MONOMER

6. dihydrofolate:NADP+ oxidoreductase, EC 1.5.1.3
   H(+) + NADPH + folate ⇌ dihydrofolate(2-) + NADP(+)  (intracellular)
   Genes: Mkms_2159

7. 5,10-methylenetetrahydrofolate:NADP+ oxidoreductase, EC 1.5.1.5
   (6R)-5,10-methylenetetrahydrofolate + NADP(+) ⇌ (6R)-5,10-methenyltetrahydrofolate + NADPH  (intracellular)
   Genes: Mkms_1221 or MetaCyc_GH4X_1229_MONOMER

8. R04326, EC 2.1.2.2
   H2O + N(1)-(5-phospho-D-ribosyl)glycinamide(1-) + (6R)-5,10-methenyltetrahydrofolate ⇌ 2 H(+) + N(2)-formyl-N(1)-(5-phospho-D-ribosyl)glycinamide(2-) + (6S)-5,6,7,8-tetrahydrofolate  (intracellular)
   Genes: Mkms_0535 or Mkms_4406

9. 10-Formyltetrahydrofolate:5'-phosphoribosylglycinamide formyltransferase, EC 2.1.2.2
   H(+) + N(2)-formyl-N(1)-(5-phospho-D-ribosyl)glycinamide(2-) + (6S)-5,6,7,8-tetrahydrofolate ⇌ 10-formyltetrahydrofolate(2-) + N(1)-(5-phospho-D-ribosyl)glycinamide(1-)  (intracellular)
   Genes: Mkms_0535 or Mkms_4406 or Mkms_4405 or MetaCyc_GH4X_1937_MONOMER or MetaCyc_GH4X_4448_MONOMER

10. 10-Formyltetrahydrofolate:5'-phosphoribosyl-5-amino-4-imidazolecarboxamide formyltransferase, EC 2.1.2.3
   10-formyltetrahydrofolate(2-) + 5-amino-1-(5-phospho-D-ribosyl)imidazole-4-carboxamide(2-) ⇌ 5-formamido-1-(5-phospho-D-ribosyl)imidazole-4-carboxamide(2-) + (6S)-5,6,7,8-tetrahydrofolate  (intracellular)
   Genes: Mkms_4405 or Mkms_0535 or Mkms_4406 or MetaCyc_GH4X_4447_MONOMER

11. 5,10-Methylenetetrahydrofolate:glycine hydroxymethyltransferase, EC 2.1.2.1
   (6R)-5,10-methylenetetrahydrofolate + H2O + glycine ⇌ L-serine + (6S)-5,6,7,8-tetrahydrofolate  (intracellular)
   Genes: Mkms_4206 or Mkms_3371 or MetaCyc_GH4X_4245_MONOMER

12. S-aminomethyldihydrolipoylprotein:(6S)-tetrahydrofolate aminomethyltransferase (ammonia-forming), EC 2.1.2.10
   NH4(+) + dihydrolipoylprotein + (6R)-5,10-methylenetetrahydrofolate ⇌ (6S)-5,6,7,8-tetrahydrofolate + S(8)-aminomethyldihydrolipoylprotein  (intracellular)
   Genes: Mkms_3371 or Mkms_4206

13. 5-Methyltetrahydrofolate:L-homocysteine S-methyltransferase, EC 2.1.1.13, 2.1.1.14
   L-methionine zwitterion + (6S)-5,6,7,8-tetrahydrofolate ⇌ homocysteine zwitterion + 5-methyltetrahydrofolate(2-)  (intracellular)
   Genes: Mkms_3211 or MetaCyc_GH4X_3234_MONOMER

14. Trimethylsulfonium:tetrahydrofolate N-methyltransferase, EC 2.1.1.19
   H(+) + 5-methyltetrahydrofolate(2-) + dimethyl sulfide ⇌ trimethylsulfonium + (6S)-5,6,7,8-tetrahydrofolate  (intracellular)

15. 10-Formyltetrahydrofolate:L-methionyl-tRNA N-formyltransferase, EC 2.1.2.9
   (6S)-5,6,7,8-tetrahydrofolate + N-formylmethionyl-tRNA(fMet) ⇌ 10-formyltetrahydrofolate(2-) + Met-tRNA(Met)  (intracellular)
   Genes: Mkms_2430

16. 5,10-Methenyltetrahydrofolate 5-hydrolase (decyclizing), EC 3.5.4.9, 6.3.4.3
   H2O + (6R)-5,10-methenyltetrahydrofolate ⇌ H(+) + 10-formyltetrahydrofolate(2-)  (intracellular)
   Genes: Mkms_1221 or MetaCyc_GH4X_1229_MONOMER

17. Formate:tetrahydrofolate ligase (ADP-forming), EC 3.5.4.9, 6.3.4.3
   ATP + formate + (6S)-5,6,7,8-tetrahydrofolate ⇌ 10-formyltetrahydrofolate(2-) + ADP + phosphate  (intracellular)
   Genes: Mkms_0535 or Mkms_4405 or Mkms_4406

18. 10-Formyltetrahydrofolate amidohydrolase, EC 3.5.1.10
   H2O + 10-formyltetrahydrofolate(2-) ⇌ H(+) + formate + (6S)-5,6,7,8-tetrahydrofolate  (intracellular)

19. 5,6,7,8-tetrahydrofolate:NAD+ oxidoreductase, EC 1.5.1.3
   2 H(+) + 2 NADH(2-) + folate ⇌ (6S)-5,6,7,8-tetrahydrofolate + 2 NAD(+)  (intracellular)
   Genes: Mkms_2159

20. 5,10-methylenetetrahydrofolate:NAD+ oxidoreductase, EC 1.5.1.15, 1.5.1.5
   (6R)-5,10-methylenetetrahydrofolate + NAD(+) ⇌ NADH(2-) + (6R)-5,10-methenyltetrahydrofolate  (intracellular)
   Genes: Mkms_1221 or MetaCyc_GH4X_1229_MONOMER

21. 5-Formyltetrahydrofolate cyclo-ligase (ADP-forming), EC 6.3.3.2
   H(+) + ATP + 5-Formyltetrahydrofolate ⇌ H(+) + (6R)-5,10-methenyltetrahydrofolate + ADP + phosphate  (intracellular)
   Genes: Mkms_4377

22. S-Aminomethyldihydrolipoylprotein:(6S)-tetrahydrofolate aminomethyltransferase (ammonia-forming), EC 2.1.2.10
   H2O + (6R)-5,10-methenyltetrahydrofolate ⇌ H(+) + 5-Formyltetrahydrofolate  (intracellular)
   Genes: Mkms_3371

23. 5-methyltetrahydrofolate:NAD+ oxidoreductase, EC 1.5.1.20
   H(+) + NADH(2-) + (6R)-5,10-methylenetetrahydrofolate ⇌ 5-methyltetrahydrofolate(2-) + NAD(+)  (intracellular)
   Genes: MetaCyc_GH4X_1578_MONOMER

24. 5-methyltetrahydrofolate:ferredoxin oxidoreductase, EC 1.5.7.1
   2 H(+) + 2 reduced ferredoxin + (6R)-5,10-methylenetetrahydrofolate ⇌ 2 oxidized ferredoxin + 5-methyltetrahydrofolate(2-)  (intracellular)
   Genes: MetaCyc_GH4X_1578_MONOMER

25. 5,6,7,8-tetrahydrofolate:NADP+ oxidoreductase, EC 1.5.1.3
   2 H(+) + 2 NADPH + folate ⇌ 2 NADP(+) + (6S)-5,6,7,8-tetrahydrofolate  (intracellular)
   Genes: Mkms_2159

26. 5,10-Methylenetetrahydrofolate:D-alanine 2-hydroxymethyltransferase, EC 2.1.2.7
   D-alanine zwitterion + (6R)-5,10-methylenetetrahydrofolate + H2O ⇌ 2-methylserine zwitterion + (6S)-5,6,7,8-tetrahydrofolate  (intracellular)
   Genes: Mkms_3371 or Mkms_4206

Subsystem: One carbon pool by folate